1386087.3 (emmamglass/Bacterial_Pathogens_GENRE_Database), a genome-scale metabolic model of Neisseria meningitidis LNP21362: subsystems with one or two reactions
The model file names no subsystems; reactions are grouped by the subsystem or pathway that their identifiers have in BiGG, VMH, KEGG or MetaCyc, so a group may be only a fragment of its pathway.
Gene identifiers with a prefix, such as lje:BUE77_07795, appear to be sequence matches in KEGG and can belong to other species.

- FMNH2 + NAD ⇌ FMN + NADH + H+ in the cytosol. FMNH2:NAD+ oxidoreductase (EC 1.5.1.-, 1.5.1.29, 1.5.1.39), encoded by lje:BUE77_07795 or nma:NMA0614.
Subsystem: Butirosin and neomycin biosynthesis

- NAD + CoA + Pyruvate ⇌ NADH + CO2 + Acetyl-CoA in the cytosol. Pyruvate Dehydrogenase (EC 1.2.1.-, 1.2.1.M10, 1.2.4.1), encoded by nmq:NMBM04240196_1214 or nme:NMB1344 or nmx:NMA510612_1722 or nme:NMB0957 or nme:NMB1341.
Subsystem: pyruvate fermentation to acetate and lactate I

- NAD + CoA + 2-Oxoglutarate ⇌ NADH + CO2 + Succinyl-CoA in the cytosol. 2-Oxoglutarate dehydrogenase complex (EC 1.2.1.M9, 1.2.4.2, 1.8.1.4), encoded by nmq:NMBM04240196_1214 or nme:NMB0955 or nme:NMB0956 or nme:NMB1344 or nme:NMB0957.
Subsystem: superpathway of cytosolic glycolysis (plants), pyruvate dehydrogenase and TCA cycle

- Molybdopterin + ATP ⇌ 5'-O-{[({[(5aR,8R,9aR)-2-amino-4-oxo-6-sulfanyl-7-sulfido-3,5,5a,8,9a,10-hexahydro-4H-pyrano[3,2-g]pteridin-8-yl]methoxy}phosphinato)oxy]phosphinato}adenosine + PPi in the cytosol. ATP:molybdopterin adenylyltransferase (EC 2.7.7.75), encoded by rpne:NCTC8284_03738.
- Molybdate + H+ + 5'-O-{[({[(5aR,8R,9aR)-2-amino-4-oxo-6-sulfanyl-7-sulfido-3,5,5a,8,9a,10-hexahydro-4H-pyrano[3,2-g]pteridin-8-yl]methoxy}phosphinato)oxy]phosphinato}adenosine ⇌ Mo-molybdopterin + H2O + AMP in the cytosol. Adenylyl-Molybdopterin:Molybdate Molybdate Transferase (Amp-Forming) (EC 2.10.1.1), encoded by iva:Isova_2221 or jlv:G3257_23770 or aai:AARI_04680.
Subsystem: molybdenum cofactor biosynthesis

- L-Alanine ⇌ D-Alanine in the cytosol. ALAR (EC 5.1.1.1), encoded by nme:NMB1651.
- ATP + 2 D-Alanine → Ala-Ala + ADP + Phosphate + H+ in the cytosol. ALAALAr (EC 6.3.2.4), encoded by gme:Gmet_0415 or nme:NMB0424.
Subsystem: D-Alanine metabolism

- CMP-KDO + kdo2-lipid iva ⇌ Kdo3-lipid IVA + CMP + H+ in the cytosol. Cmp-3-Deoxy-D-Manno-Oct-2-Ulosonate:(Kdo)2-Lipid Iva 3-Deoxy-D-Manno-Oct-2-Ulosonate Transferase [(2->8) Glycosidic Bond-Forming] (EC 2.4.99.14), encoded by hor:Hore_18890 or ngk:NGK_2338.
Subsystem: Kdo transfer to lipid IVA III (Chlamydia)

- 3-Hydroxybutanoyl-CoA ⇌ H2O + Crotonyl-CoA in the cytosol. Atech2 (EC 4.2.1.119, 4.2.1.17, 4.2.1.55), encoded by dex:HWD60_13890.
Subsystem: unsaturated, even numbered fatty acid beta-oxidation

- UDP-glucose ⇌ UDP-galactose in the cytosol. 4-epimerase (EC 5.1.3.2), encoded by mbas:ALGA_1254 or nme:NMB0064 or nmp:NMBB_0082 or nma:NMA0190 or nmz:NMBNZ0533_0083.
- H2O → beta D-Galactose in the cytosol. Galactan Galactohydrolase (EC 3.2.1.145, 3.2.1.23), encoded by bsca:BBSC_0689 or pdi:BDI_1518.
Subsystem: Galactose metabolism

- cis-3-Chloro-2-propene-1-ol + NAD ⇌ cis-3-Chloroallyl aldehyde + NADH + H+ in the cytosol. cis-3-Chloro-2-propene-1-ol:NAD+ oxidoreductase (EC 1.1.1.1), encoded by nmn:NMCC_0488 or nme:NMB1304.
- Ethyne + H2O + ATP + H+ + Reducedferredoxin ⇌ Ethylene + ADP + Phosphate + Oxidizedferredoxin in the cytosol. Reduced Ferredoxin:Acetylene Oxidoreductase (Atp-Hydrolysing) (EC 1.18.6.1), encoded by fpla:A4U99_06700 or mmq:MmarC5_1528.
Subsystem: Chloroalkane and chloroalkene degradation

- (2-Naphthyl)methanol + NAD ⇌ 2-Naphthaldehyde + NADH + H+ in the cytosol. Alcohol:Nad+ Oxidoreductase (EC 1.1.1.1), encoded by nmn:NMCC_0488 or nme:NMB1304.
- 1-Naphthalenemethanol + NAD ⇌ 1-Naphthaldehyde + NADH + H+ in the cytosol. 1-Hydroxymethylnaphthalene:Nad+ Oxidoreductase (EC 1.1.1.1), encoded by nmn:NMCC_0488 or nme:NMB1304.
Subsystem: Naphthalene degradation

- 7,9,12-Octaketide intermediate 2 ⇌ 7,9,12-Octaketide intermediate 3 + 2 H2O in the cytosol. R09265 (EC 4.2.1.-), encoded by cai:Caci_3550.
Subsystem: Biosynthesis of type II polyketide backbone

- GM2 + H2O ⇌ N-Acetyl-beta-D-galactosamine + GM3 in the cytosol. N-Acetyl-D-galactosaminyl-(N-acetylneuraminyl)-D-galactosyl-D- glucosylceramide N-acetylhexosaminohydrolase (EC 3.2.1.52), encoded by fls:GLV81_17580 or gdj:Gdia_1396.
Subsystem: Glycosphingolipid biosynthesis - ganglio series

- Itaconate + ATP + CoA ⇌ Itaconyl-CoA + ADP + Phosphate in the cytosol. Itaconate--CoA ligase (ADP-forming) (EC 6.2.1.5), encoded by nme:NMB0960 or nme:NMB0959.
Subsystem: C5-Branched dibasic acid metabolism

- 2-Oxepanone + H2O → 6-Hydroxyhexanoate + H+ in the cytosol. epsilon-Caprolactone lactonohydrolase (EC 3.1.1.-, 3.1.1.17), encoded by lmoi:VV02_08280.
Subsystem: Caprolactam degradation

- UDP-N-acetylglucosamine + Undecaprenylphosphate ⇌ Undecaprenyl diphospho N-acetyl-glucosamine + UMP in the cytosol. Udp-N-Acetyl-D-Glucosamine:Undecaprenyl-Phosphate N-Acetyl-D-Glucosamine Phosphotransferase (EC 2.7.8.33), encoded by gur:Gura_3046.
Subsystem: enterobacterial common antigen biosynthesis

- Lipoyl-ACP + Apoprotein ⇌ Protein N6-(lipoyl)lysine + H+ + ACP in the cytosol. lipoyl-[acp]:protein N6-lipoyltransferase (EC 2.3.1.181), encoded by nme:NMB1217.
- Apoprotein + Octanoyl-ACP ⇌ Protein N6-(octanoyl)lysine + H+ + ACP in the cytosol. octanoyl-[acp]:protein N6-octanoyltransferase (EC 2.3.1.181), encoded by nme:NMB1217.
Subsystem: Lipoic acid metabolism

- UTP + Glucose-1-phosphate ⇌ PPi + UDP-glucose in the cytosol. GALU (EC 2.7.7.9), encoded by nme:NMB0638.
- D-Altronate + NAD ⇌ D-Tagaturonate + NADH + H+ in the cytosol. D-Altronate:NAD+ 3-oxidoreductase (EC 1.1.1.58), encoded by sbu:SpiBuddy_3010.
Subsystem: Pentose and glucuronate interconversions

- Cerebroside + 5-acetamido-3,5-dideoxy-D-glycero-beta-D-galacto-non-2-ulopyranosonate ⇌ GM4 + H2O in the cytosol. Acylneuraminyl hydrolase (EC 3.2.1.18), encoded by fcl:A4G17_07460.
Subsystem: Sphingolipid metabolism

- D-fructose-6-phosphate + Glyceraldehyde3-phosphate ⇌ D-Xylulose5-phosphate + D-Erythrose4-phosphate in the cytosol. Transketolase, Putative (EC 2.2.1.1), encoded by nme:NMB1457.
- Glycerone-phosphate + D-Erythrose4-phosphate ⇌ Sedoheptulose 1,7-bisphosphate in the cytosol. Sedoheptulose 1,7-Bisphosphate D-Glyceraldehyde-3-Phosphate-Lyase (EC 4.1.2.-, 4.1.2.13), encoded by nme:NMB1869.
Subsystem: Carbon fixation in photosynthetic organisms

- Acrylamide + H2O → Acrylate + NH3 in the cytosol. Acrylamidase (EC 3.5.1.4), encoded by vei:Veis_0353 or lagg:B0E33_10030.
- NH3 + PACT → Benzyl cyanide + 2 H2O + H+ in the cytosol. NIT2 (NITRILASE 2) (EC 3.5.5.1), encoded by pse:NH8B_1273.
Subsystem: Styrene degradation

- GDP-mannose + 6-O-phosphonato-beta-D-fructofuranose ⇌ Mannosylfructose 6-phosphate + GDP in the cytosol. GDP-mannose: D-fructose-6-phosphate 2-alpha-D-mannosyltransferase (EC 2.4.1.246), encoded by obt:OPIT5_27835.
Subsystem: mannosylfructose biosynthesis

- 3-Oxostearoyl-CoA + NADPH + H+ ⇌ 3-Hydroxystearoyl-CoA + NADP in the cytosol. rxn07573 (EC 1.1.1.-), encoded by nme:NMB1702 or nme:NMB1921.
Subsystem: Biosynthesis of unsaturated fatty acids

- tRNA + DMAPP ⇌ tRNA containing 6-isopentenyladenosine + PPi in the cytosol. delta2-isopentenyl-diphosphate:tRNA isopentenyltransferase (EC 2.5.1.75), encoded by nme:NMB0935.
Subsystem: Zeatin biosynthesis

- O-Acetyl-L-serine + Selenide ⇌ Acetate + Selenocysteine in the cytosol. O3-Acetyl-L-serine acetate-lyase (adding hydrogen sulfide) (EC 2.5.1.47), encoded by pfla:Pflav_073950 or nme:NMB0763.
Subsystem: superpathway of seleno-compound metabolism

- Glycerone + Phosphoenolpyruvate → Pyruvate + Glycerone-phosphate in the cytosol. Phosphoenolpyruvate:glycerone phosphotransferase (EC 2.7.1.121), encoded by plap:EAO79_14435.
Subsystem: glycerol degradation V

- Long-chain acyl-CoA + 2 NADPH + 2 H+ ⇌ 2 NADP + CoA + 1-Alcohol in the cytosol. long-chain-primary-alcohol:NADP+ oxidoreductase (CoA-acylating) (EC 1.2.1.-), encoded by fre:Franean1_4170.
Subsystem: Cutin, suberine and wax biosynthesis

- 1-Radyl-2-acyl-sn-glycero-3-phosphocholine + H2O ⇌ 1-Alkyl-sn-glycero-3-phosphocholine + Carboxylic acid + H+ in the cytosol. Plasmanylcholine 2-acylhydrolase (EC 3.1.1.4), encoded by nmw:NMAA_1476.
- Plasmenylethanolamine + H2O ⇌ 1-Alkenylglycerophosphoethanolamine + Carboxylic acid + H+ in the cytosol. Plasmenylethanolamine 2-acylhydrolase (EC 3.1.1.4), encoded by nmw:NMAA_1476.
Subsystem: Ether lipid metabolism

- H2O + Lecithin ⇌ Linoleate + 2-Lysolecithin in the cytosol. Phosphatidylcholine 2-acylhydrolase (EC 3.1.1.4), encoded by nmw:NMAA_1476.
Subsystem: Linoleic acid metabolism

- H2O + Lecithin ⇌ Linolenate + 3-Lysolecithin in the cytosol. rxn07650 (EC 3.1.1.32), encoded by nmw:NMAA_1476.
- H2O + Lecithin ⇌ Linolenate + 2-Lysolecithin in the cytosol. rxn07649 (EC 3.1.1.4), encoded by nmw:NMAA_1476.
Subsystem: alpha-Linolenic acid metabolism

- BDOH + NAD ⇌ ACTN + NADH + H+ in the cytosol. (R,R)-Butane-2,3-diol:NAD+ oxidoreductase (EC 1.1.1.4), encoded by nmh:NMBH4476_1586.
- (-)-acetoin + NAD ⇌ DTYL + NADH + H+ in the cytosol. (R)-Acetoin:NAD+ oxidoreductase (EC 1.1.1.303), encoded by nmh:NMBH4476_1586.
Subsystem: Butanoate metabolism

- D-Ribulose5-phosphate ⇌ D-Arabinose5-phosphate in the cytosol. D-Arabinose-5-Phosphate Aldose-Ketose-Isomerase (EC 5.3.1.13), encoded by nme:NMB0352.
Subsystem: superpathway of (Kdo)2-lipid A biosynthesis

- Penam + H2O ⇌ Penicilloic acid + H+ in the cytosol. Penicillin hydrolase (EC 3.5.2.6), encoded by sacz:AOT14_15430.
Subsystem: Penicillin and cephalosporin biosynthesis

- H+ + H2CO3 ⇌ H2O + CO2 in the cytosol. Carbonic acid hydro-lyase (EC 4.2.1.1), encoded by nme:NMB2025.
Subsystem: cyanate degradation

- 11 NADPH + S-Adenosyl-L-methionine + Acetyl-CoA + 18 H+ + 8 Malonyl-CoA → 6 H2O + 11 NADP + 9 CoA + 8 CO2 + S-Adenosyl-homocysteine + Dihydromonacolin L in the cytosol. Acyl-Coa:Malonyl-Coa C-Acyltransferase (Decarboxylating, Oxoacyl- And Enoyl-Reducing, Thioester-Hydrolysing) (EC 2.3.1.161), no gene assigned.
Subsystem: lovastatin biosynthesis

- 2 H2O → H2O2 + 2 GSH in the cytosol. rxn48170_c (EC 1.11.1.9), no gene assigned.
Subsystem: reactive oxygen species degradation

- Pyruvate + L-Aspartate4-semialdehyde → 2 H2O + H+ + Dihydrodipicolinate in the cytosol. Dihydrodipicolinic Acid Synthase (EC 4.2.1.52), no gene assigned.
Subsystem: L-lysine biosynthesis I

- L-Aspartate [extracellular] ⇌ L-Aspartate [cytosol]. L-aspartate transport via diffusion (extracellular to periplasm), no gene assigned.
Subsystem: C4 photosynthetic carbon assimilation cycle, NAD-ME type